iCTH665 (maranasgroup/iCTH669): Peptidoglycan Metabolism
Organism: an organism or community that the file does not name
4 reactions and 6 genes.
The model file names no subsystems; reactions are grouped by the subsystem or pathway that their identifiers have in BiGG, VMH, KEGG or MetaCyc, so a group may be only a fragment of its pathway.

reaction | equation | compartment | EC | gene rule | PMID
UDP-N-acetylglucosamine-N-acetylmuramyl-(pentapeptide)pyrophosphoryl-undecaprenol N-acetylglucosamine transferase | MurAcoyl L Ala D gamma Glu L Lys D Ala D Ala diphospho undecaprenol c + UDP N acetylglucosamine c -> Undecaprenyl diphospho N acetylmuramoyl N acetylglucosamine L alanyl gamma D glutamyl L lysyl D alanyl D alanine c + UDP_c + H plus c | cytosol | 2.4.1.227 | GenBank_UDP__N__acetylglucosamine____N__acetylmuramyl__pentapeptide_pyrophosphoryl__undecaprenol_N__acetylglucosamine_transferase_Clo1313_1244 | -
Glutamine synthetase (uaaGgla) | ATP_c + NH3_c + Undecaprenyl diphospho N acetylmuramoyl N acetylglucosamine L alanyl gamma D glutamyl L lysyl D alanyl D alanine c -> ADP_c + H plus c + Phosphate_c + Undecaprenyl diphospho N acetylmuramoyl N acetylglucosamine L alanyl D isoglutaminyl L lysyl D alanyl D alanine c | cytosol | 6.3.5.-, 6.3.1.2 | GenBank_glutamine_synthetase_catalytic_region_Clo1313_1357 or GenBank_glutamine_synthetase,_type_I_Clo1313_2031 or GenBank_glutamine_synthetase_catalytic_region_Clo1313_2038 or GenBank_glutamine_synthetase_catalytic_region_Clo1313_2303 | -
UDP-N-acetylmuramoyl-L-alanyl-D-glutamyl-L-lysine synthetase (gamma-glutamate) | ATP_c + L Lysine c + UDP N acetylmuramoyl L alanyl D glutamate c -> ADP_c + H plus c + Phosphate_c + UDP N acetylmuramoyl L alanyl gamma D glutamyl L lysine c | cytosol | 6.3.2.7 | - | -
UDP-N-acetylmuramoyl-L-alanyl-D-glutamyl-L-lysyl-D-alanyl-D-alanine synthetase (gamma-glutamate) | ATP_c + Ala Ala c + UDP N acetylmuramoyl L alanyl gamma D glutamyl L lysine c -> ADP_c + H plus c + Phosphate_c + UDPMurAcoyl L Ala D gamma Glu L Lys D Ala D Ala c | cytosol | 6.3.2.10 | GenBank_UDP__N__acetylmuramoylalanyl__D__glutamyl__2,6__diaminopimelate/D__alanyl__D__alanyl_ligase_Clo1313_1241 | -

Genes: GenBank_UDP__N__acetylmuramoylalanyl__D__glutamyl__2,6__diaminopimelate/D__alanyl__D__alanyl_ligase_Clo1313_1241, GenBank_UDP__N__acetylglucosamine____N__acetylmuramyl__pentapeptide_pyrophosphoryl__undecaprenol_N__acetylglucosamine_transferase_Clo1313_1244, GenBank_glutamine_synthetase_catalytic_region_Clo1313_1357, GenBank_glutamine_synthetase,_type_I_Clo1313_2031, GenBank_glutamine_synthetase_catalytic_region_Clo1313_2038, GenBank_glutamine_synthetase_catalytic_region_Clo1313_2303